One subsystem of 1776047.0 (lanl/friendlyNets), a genome-scale metabolic model of Clostridium sp. C105KSO15: 9 reactions and 5 genes.
The model file names no subsystems; reactions are grouped by the subsystem or pathway that their identifiers have in BiGG, VMH, KEGG or MetaCyc, so a group may be only a fragment of its pathway.

reaction | equation | compartment | EC | gene rule | PMID
D-ribulose 5-phosphate formate-lyase (L-3,4-dihydroxybutan-2-one 4-phosphate-forming) | D-Ribulose5-phosphate => Formate + 3-4-dihydroxy-2-butanone4-phosphate + H+ | cytosol | 4.1.99.12 | WP_089990618.1 | -
5-amino-6-(D-ribitylamino)uracil butanedionetransferase | 4--1-D-Ribitylamino-5-aminouracil + 3-4-dihydroxy-2-butanone4-phosphate => 6-7-Dimethyl-8--1-D-ribityllumazine + 2 H2O + Phosphate + H+ | cytosol | 2.5.1.78 | WP_089990621.1 | -
6,7-Dimethyl-8-(1-D-ribityl)lumazine:6,7-dimethyl-8-(1-D-ribityl)lumazine 2,3-butanediyltransferase | H+ + 2 6-7-Dimethyl-8--1-D-ribityllumazine => Riboflavin + 4--1-D-Ribitylamino-5-aminouracil | cytosol | 2.5.1.9 | WP_089990616.1 | -
ATP:riboflavin 5'-phosphotransferase | Riboflavin + ATP => FMN + ADP + H+ | cytosol | 2.7.1.26 | WP_089988320.1 | -
ATP:FMN adenylyltransferase | ATP + FMN => PPi + FAD | cytosol | 2.7.7.2 | WP_089988320.1 | -
GTP 7,8-8,9-dihydrolase (diphosphate-forming) | 3 H2O + GTP => 2,5-Diamino-6-(5'-phosphoribosylamino)-4-pyrimidineone + PPi + Formate + 3 H+ | cytosol | 3.5.4.25 | WP_089990618.1 | -
2,5-Diamino-6-hydroxy-4-(5-phosphoribosylamino)-pyrimidine 2-aminohydrolase | H2O + H+ + 2,5-Diamino-6-(5'-phosphoribosylamino)-4-pyrimidineone => 5-Amino-6--5-phosphoribosylaminouracil + NH3 | cytosol | 3.5.4.26 | WP_089990613.1 | -
5-amino-6-(5-phosphoribitylamino)uracil:NADP+ 1'-oxidoreductase | 5-Amino-6--5-phosphoribitylaminouracil + NADP <=> NADPH + H+ + 5-Amino-6--5-phosphoribosylaminouracil | cytosol | 1.1.1.193 | WP_089990613.1 | -
2,5-diamino-6-ribitylamino-4(3H)-pyrimidinone 5'-phosphate deaminase | 2,5-diamino-6-ribitylamino-4(3H)-pyrimidinone 5'-phosphate + H2O + H+ => NH3 + 5-Amino-6--5-phosphoribitylaminouracil | cytosol | 3.5.4.- | WP_089990613.1 | -

Genes: WP_089990618.1, WP_089988320.1, WP_089990621.1, WP_089990616.1, WP_089990613.1

Subsystem: Riboflavin metabolism